A KEGG organism pathway
Organism: Clavibacter michiganensis subsp. insidiosus (Prokaryotes > Bacteria > Actinomycetota > Clavibacter)
Derived from the reference map by orthology, which does not show that the pathway is active here.

[Reactions]
Acetyl-CoA => Malonyl-CoA. ATP + Acetyl-CoA + HCO3- <=> ADP + Orthophosphate + Malonyl-CoA (R00742, EC 6.4.1.2). Catalysed by acetyl-CoA/propionyl-CoA/long-chain acyl-CoA carboxylase, biotin carboxylase, biotin carboxyl carrier protein: VO01_03820.
Malonyl-CoA + Acyl-carrier protein => Malonyl-[acyl-carrier protein]. Malonyl-CoA + Acyl-carrier protein <=> CoA + Malonyl-[acyl-carrier protein] (R01626, EC 2.3.1.39). Catalysed by [acyl-carrier-protein] S-malonyltransferase: VO01_07235.
Very-long-chain acyl-CoA => Very-long-chain alpha-carboxyacyl-CoA. ATP + Very-long-chain acyl-CoA + HCO3- <=> ADP + Orthophosphate + Very-long-chain alpha-carboxyacyl-CoA (R13256, EC 6.4.1.-). Catalysed by acetyl-CoA/propionyl-CoA/long-chain acyl-CoA carboxylase, biotin carboxylase, biotin carboxyl carrier protein: VO01_03820; propionyl-CoA/long-chain acyl-CoA carboxylase carboxyl transferase subunit: VO01_03860.
Apo-[acyl-carrier protein] => Acyl-carrier protein. CoA + Apo-[acyl-carrier protein] <=> Adenosine 3',5'-bisphosphate + Acyl-carrier protein (R01625, EC 2.7.8.7). Catalysed by holo-[acyl-carrier protein] synthase: VO01_13245.

[Other genes on the map]
VO01_07225: acyl carrier protein [K02078]

This pathway is Mycolic acid biosynthesis - Clavibacter michiganensis subsp. insidiosus.
KEGG pathway cmh00074
Class: Metabolism > Lipid metabolism
